AGORA2 Salmonella enterica subsp enterica serovar Typhimurium str STm4: Fatty acid oxidation
Organism: Salmonella enterica subsp enterica serovar Typhimurium str STm4
21 reactions and 19 genes.

- Acetyl-CoA + Butanoyl-CoA <-> 3-Oxohexanoyl-CoA + CoA in the cytosol. acetyl-CoA C-acyltransferase (butanoyl-CoA) (r) (EC 2.3.1.16), encoded by (B574_RS46430 or WP_001248125.1 or WP_000438778.1 or B574_RS47215) or (WP_000665977.1 or B574_RS46430 or B574_RS47215 or B574_RS49990).
- Acetyl-CoA + Hexanoyl-CoA (n-C6:0CoA) <-> 3-Oxooctanoyl-CoA + CoA in the cytosol. acetyl-CoA C-acyltransferase (hexanoyl-CoA) (r) (EC 2.3.1.16), encoded by B574_RS47215 or B574_RS46430 or WP_000438778.1 or WP_001248125.1.
- Acetyl-CoA + Octanoyl-CoA (n-C8:0CoA) <-> 3-Oxodecanoyl-CoA + CoA in the cytosol. acetyl-CoA C-acyltransferase (octanoyl-CoA) (r) (EC 2.3.1.16), encoded by WP_001248125.1 or WP_000438778.1 or B574_RS46430 or B574_RS47215.
- Acetyl-CoA + Decanoyl-CoA (n-C10:0CoA) <-> 3-Oxododecanoyl-CoA + CoA in the cytosol. acetyl-CoA C-acyltransferase (decanoyl-CoA) (r) (EC 2.3.1.16), encoded by WP_000438778.1 or WP_001248125.1 or B574_RS46430 or B574_RS47215.
- Acetyl-CoA + Dodecanoyl-CoA (n-C12:0CoA) <-> 3-Oxotetradecanoyl-CoA + CoA in the cytosol. acetyl-CoA C-acyltransferase (dodecanoyl-CoA) (r) (EC 2.3.1.16), encoded by B574_RS46430 or WP_000438778.1 or WP_001248125.1 or B574_RS47215.
- Acetyl-CoA + Tetradecanoyl-CoA (n-C14:0CoA) <-> 3-oxopalmitoyl-CoA(4-) + CoA in the cytosol. acetyl-CoA C-acyltransferase (tetradecanoyl-CoA) (r) (EC 2.3.1.16), encoded by WP_000438778.1 or WP_001248125.1 or B574_RS46430 or B574_RS47215.
- H2O + O-Acylcarnitine <-> R total + L-Carnitine + H+ in the cytosol. O-Acylcarnitine acylhydrolase, encoded by B574_RS49635 or WP_000815468.1.
- L-Carnitine + crotonobetainyl-CoA <-> L-Carnitinyl-CoA + crotonobetaine in the cytosol. crotonobetainyl-CoA: carnitine CoA transferase (EC 2.8.3.21), encoded by B574_RS38720.
- gamma-butyrobetainyl-CoA + NAD+ <-> crotonobetainyl-CoA + H+ + NADH in the cytosol. Butyrobetainyl-CoA conversion to crotonobetainyl-CoA, no gene assigned.
- cis,cis-11,14-eicosadienoyl-CoA + H2O -> CoA + Cis,Cis-11,14-Eicosadienoic Acid + H+ in the cytosol. Acylcoa Hydrolase, Cis, Cis-11, 14-Eicosadienoyl Coenzyme A, encoded by WP_000425488.1 or B574_RS0227985.
- (13Z,16Z)-Docosadi-13,16-enoyl-CoA + H2O <-> CoA + 13,16-Docosadienoic acid + 2 H+ in the cytosol. (13Z,16Z)-Docosadi-13,16-enoyl-CoA hydrolase, encoded by WP_000425488.1 or B574_RS0227985.
- H2O + Octanoyl-ACP (n-C8:0ACP) -> acyl carrier protein + H+ + octanoate (n-C8:0) in the cytosol. fatty-acyl-ACP hydrolase (EC 3.1.2.21), encoded by B574_RS0227985 or WP_000425488.1.
- acyl carrier protein + Acetyl-CoA <-> Acetyl-ACP + CoA in the cytosol. Acetyl Coenzyme A Acp Transacylase (EC 2.3.1.38), encoded by B574_RS30945 and B574_RS30965.
- Decanoyl-ACP (n-C10:0ACP) + H2O <-> acyl carrier protein + caprate + H+ in the cytosol. fatty-acyl-ACP hydrolase, encoded by B574_RS0227985 or WP_000425488.1.
- acyl carrier protein + Malonyl-CoA <-> CoA + Malonyl-[acyl-carrier protein] in the cytosol. Malonyl Coenzyme A-Acp Transacylase (EC 2.3.1.85), encoded by B574_RS30960.
- (S)-3-Hydroxyacyl-CoA + NAD+ <-> 3-Oxoacyl-CoA + H+ + NADH in the cytosol. (3S)-3-Hydroxyacyl-CoA:NAD+ oxidoreductase, encoded by B574_RS46435 or B574_RS47210.
- clupanodonyl CoA + H2O -> clupanodonic acid + CoA + H+ in the cytosol. Palmitoyl Coenzyme A Hydrolase (EC 3.1.2.2), encoded by WP_000425488.1 or B574_RS0227985.
- 11Z,14Z,17Z-Eicosatrienoyl Coenzyme A + H2O -> 11,14,17-Eicosatrienoic acid + CoA + H+ in the cytosol. Palmitoyl Coenzyme A Hydrolase (EC 3.1.2.2), encoded by B574_RS0227985 or WP_000425488.1.
- adrenyl coenzyme A + H2O -> adrenic acid + CoA + H+ in the cytosol. Palmitoyl Coenzyme A Hydrolase (EC 3.1.2.2), encoded by WP_000425488.1 or B574_RS0227985.
- O2 + Palmitoyl-CoA (n-C16:0CoA) + All-trans-Retinol -> Retinyl Palmitate + CoA + H2O in the cytosol. Palmitoyl-CoA:retinol O-acyltransferase, encoded by WP_000086692.1 or B574_RS46685.
- H2O + leukotriene C4(2-) <-> L-glutamate + Leukotriene D4 in the cytosol. (5-Glutamyl)-Peptide:Amino-Acid 5-Glutamyltransferase Arachidonic Acid Metabolism (EC 3.4.19.14), encoded by WP_020979167.1.

Genes: B574_RS46430, WP_001248125.1, WP_000438778.1, B574_RS47215, WP_000665977.1, B574_RS49990, B574_RS49635, WP_000815468.1, B574_RS30945, B574_RS30965, WP_000425488.1, B574_RS0227985, B574_RS38720, B574_RS46435, B574_RS47210, B574_RS30960, WP_000086692.1, B574_RS46685, WP_020979167.1